One subsystem of Model Exported from COBRA Toolbox (hongzhonglu/yeast_GEM_multi_omics_analysis), a genome-scale metabolic model of Saccharomyces cerevisiae S288C: 72 reactions and 3 genes.

reaction | equation | compartment | EC | gene rule | PMID
laurate transport, cytoplasm-ER membrane | laurate (s_1065) <=> laurate (s_2832) | cytoplasm | - | - | -
myristate transport, cytoplasm-ER membrane | myristate (s_1161) <=> myristate (s_2835) | cytoplasm | - | - | -
palmitate transport, cytoplasm-ER membrane | palmitate (s_1286) <=> palmitate (s_2836) | cytoplasm | - | - | -
palmitoleate transport, cytoplasm-ER membrane | palmitoleate (s_1293) <=> palmitoleate (s_2837) | cytoplasm | - | - | -
stearate transport, cytoplasm-ER membrane | stearate (s_1449) <=> stearate (s_2838) | cytoplasm | - | - | -
oleate transport, cytoplasm-ER membrane | oleate (s_1260) <=> oleate (s_2839) | cytoplasm | - | - | -
malonyl-CoA transport, cytoplasm-ER membrane | malonyl-CoA (s_1101) <=> malonyl-CoA (s_2782) | cytoplasm | - | - | -
lauroyl-CoA transport, cytoplasm-ER membrane | lauroyl-CoA (s_1073) <=> lauroyl-CoA (s_2781) | cytoplasm | - | - | -
myristoyl-CoA transport, cytoplasm-ER membrane | myristoyl-CoA (s_1176) <=> myristoyl-CoA (s_2787) | cytoplasm | - | - | -
palmitoyl-CoA transport, cytoplasm-ER membrane | palmitoyl-CoA (s_1302) <=> palmitoyl-CoA (s_2789) | cytoplasm | - | - | -
palmitoleoyl-CoA transport, cytoplasm-ER membrane | palmitoleoyl-CoA(4-) (s_2877) <=> palmitoleoyl-CoA(4-) (s_2819) | cytoplasm | - | - | -
stearoyl-CoA transport, cytoplasm-ER membrane | stearoyl-CoA (s_1454) <=> stearoyl-CoA (s_2791) | cytoplasm | - | - | -
oleoyl-CoA transport, cytoplasm-ER membrane | oleoyl-CoA (s_1262) <=> oleoyl-CoA (s_2821) | cytoplasm | - | - | -
icosanoyl-CoA transport, cytoplasm-ER membrane | icosanoyl-CoA (s_2878) <=> icosanoyl-CoA (s_2793) | cytoplasm | - | - | -
docosanoyl-CoA transport, cytoplasm-ER membrane | docosanoyl-CoA (s_2880) <=> docosanoyl-CoA (s_2795) | cytoplasm | - | - | -
tetracosanoyl-CoA transport, cytoplasm-ER membrane | tetracosanoyl-CoA (s_1479) <=> tetracosanoyl-CoA (s_2797) | cytoplasm | - | - | -
hexacosanoyl-CoA transport, cytoplasm-ER membrane | hexacosanoyl-CoA (s_0816) <=> hexacosanoyl-CoA (s_2816) | cytoplasm | - | - | -
H+ transport, cytoplasm-ER membrane | H+ (s_0794) <=> H+ (s_2783) | cytoplasm | - | - | -
H2O transport, cytoplasm-ER membrane | H2O (s_0803) <=> H2O (s_2808) | cytoplasm | - | AQY2 or AQY1 | -
CO2 transport, cytoplasm-ER membrane | CO2 (s_0456) <=> CO2 (s_2784) | cytoplasm | - | - | -
coenzyme A transport, cytoplasm-ER membrane | CoA (s_0529) <=> CoA (s_2785) | cytoplasm | - | - | -
NADPH transport, cytoplasm-ER membrane | NADPH (s_1212) <=> NADPH (s_2799) | cytoplasm | - | - | -
NADP(+) transport, cytoplasm-ER membrane | NADP(+) (s_1207) <=> NADP(+) (s_2800) | cytoplasm | - | - | -
O2 transport, cytoplasm-ER membrane | oxygen (s_1275) <=> oxygen (s_2817) | cytoplasm | - | - | -
NADH transport, cytoplasm-ER membrane | NADH (s_1203) <=> NADH (s_2818) | cytoplasm | - | - | -
NAD transport, cytoplasm-ER membrane | NAD (s_1198) <=> NAD (s_2820) | cytoplasm | - | - | -
glycerol 3-phosphate transport, cytoplasm-ER membrane | glycerol 3-phosphate (s_0767) <=> glycerol 3-phosphate (s_2934) | cytoplasm | - | - | -
dihydroxyacetone phosphate transport, cytoplasm-ER membrane | dihydroxyacetone phosphate (s_0629) <=> dihydroxyacetone phosphate (s_2939) | cytoplasm | - | - | -
diphosphate transport, cytoplasm-ER membrane | diphosphate (s_0633) <=> diphosphate (s_2834) | cytoplasm | - | - | -
phosphate transport, cytoplasm-ER membrane | phosphate (s_1322) <=> phosphate (s_2966) | cytoplasm | - | - | -
CTP transport, cytoplasm-ER membrane | CTP (s_0539) <=> CTP (s_3083) | cytoplasm | - | - | -
CDP transport, cytoplasm-ER membrane | CDP (s_0467) <=> CDP (s_3215) | cytoplasm | - | - | -
CMP transport, cytoplasm-ER membrane | CMP (s_0526) <=> CMP (s_3108) | cytoplasm | - | - | -
CDP-ethanolamine transport, cytoplasm-ER membrane | CDP-ethanolamine (s_0474) <=> CDP-ethanolamine (s_3216) | cytoplasm | - | - | -
CDP-choline transport, cytoplasm-ER membrane | CDP-choline (s_0469) <=> CDP-choline (s_3217) | cytoplasm | - | - | -
ATP transport, cytoplasm-ER membrane | ATP (s_0434) <=> ATP (s_2831) | cytoplasm | - | - | -
AMP transport, cytoplasm-ER membrane | AMP (s_0423) <=> AMP (s_2833) | cytoplasm | - | - | -
L-serine transport, cytoplasm-ER membrane | L-serine (s_1039) <=> L-serine (s_3107) | cytoplasm | - | GAP1 | -
myo-inositol transport, cytoplasm-ER membrane | myo-inositol (s_1153) <=> myo-inositol (s_3117) | cytoplasm | - | - | -
S-adenosyl-L-methionine transport, cytoplasm-ER membrane | S-adenosyl-L-methionine (s_1416) <=> S-adenosyl-L-methionine (s_3182) | cytoplasm | - | - | -
S-adenosyl-L-homocysteine transport, cytoplasm-ER membrane | S-adenosyl-L-homocysteine (s_1413) <=> S-adenosyl-L-homocysteine (s_3183) | cytoplasm | - | - | -
episterol transport, cytoplasm-ER membrane | episterol (s_0657) <=> episterol (s_3432) | cytoplasm | - | - | -
fecosterol transport, cytoplasm-ER membrane | fecosterol (s_0700) <=> fecosterol (s_3435) | cytoplasm | - | - | -
lanosterol transport, cytoplasm-ER membrane | lanosterol (s_1059) <=> lanosterol (s_3438) | cytoplasm | - | - | -
ergosterol transport, cytoplasm-ER membrane | ergosterol (s_0666) <=> ergosterol (s_3441) | cytoplasm | - | - | -
zymosterol transport, cytoplasm-ER membrane | zymosterol (s_1569) <=> zymosterol (s_3444) | cytoplasm | - | - | -
diglyceride (1-16:0, 2-16:1) transport, cytoplasm-ER membrane | diglyceride (1-16:0, 2-16:1) (s_3497) <=> diglyceride (1-16:0, 2-16:1) (s_2967) | cytoplasm | - | - | -
diglyceride (1-16:1, 2-16:1) transport, cytoplasm-ER membrane | diglyceride (1-16:1, 2-16:1) (s_3500) <=> diglyceride (1-16:1, 2-16:1) (s_2969) | cytoplasm | - | - | -
diglyceride (1-18:0, 2-16:1) transport, cytoplasm-ER membrane | diglyceride (1-18:0, 2-16:1) (s_3502) <=> diglyceride (1-18:0, 2-16:1) (s_2971) | cytoplasm | - | - | -
diglyceride (1-18:1, 2-16:1) transport, cytoplasm-ER membrane | diglyceride (1-18:1, 2-16:1) (s_3504) <=> diglyceride (1-18:1, 2-16:1) (s_2973) | cytoplasm | - | - | -
diglyceride (1-16:0, 2-18:1) transport, cytoplasm-ER membrane | diglyceride (1-16:0, 2-18:1) (s_3506) <=> diglyceride (1-16:0, 2-18:1) (s_2968) | cytoplasm | - | - | -
diglyceride (1-16:1, 2-18:1) transport, cytoplasm-ER membrane | diglyceride (1-16:1, 2-18:1) (s_3508) <=> diglyceride (1-16:1, 2-18:1) (s_2970) | cytoplasm | - | - | -
diglyceride (1-18:0, 2-18:1) transport, cytoplasm-ER membrane | diglyceride (1-18:0, 2-18:1) (s_3510) <=> diglyceride (1-18:0, 2-18:1) (s_2972) | cytoplasm | - | - | -
diglyceride (1-18:1, 2-18:1) transport, cytoplasm-ER membrane | diglyceride (1-18:1, 2-18:1) (s_3512) <=> diglyceride (1-18:1, 2-18:1) (s_2974) | cytoplasm | - | - | -
1-phosphatidyl-1D-myo-inositol (1-16:0, 2-16:1) transport, cytoplasm-ER membrane | 1-phosphatidyl-1D-myo-inositol (1-16:0, 2-16:1) (s_3545) <=> 1-phosphatidyl-1D-myo-inositol (1-16:0, 2-16:1) (s_3118) | cytoplasm | - | - | -
1-phosphatidyl-1D-myo-inositol (1-16:1, 2-16:1) transport, cytoplasm-ER membrane | 1-phosphatidyl-1D-myo-inositol (1-16:1, 2-16:1) (s_3547) <=> 1-phosphatidyl-1D-myo-inositol (1-16:1, 2-16:1) (s_3119) | cytoplasm | - | - | -
1-phosphatidyl-1D-myo-inositol (1-18:0, 2-16:1) transport, cytoplasm-ER membrane | 1-phosphatidyl-1D-myo-inositol (1-18:0, 2-16:1) (s_3549) <=> 1-phosphatidyl-1D-myo-inositol (1-18:0, 2-16:1) (s_3120) | cytoplasm | - | - | -
1-phosphatidyl-1D-myo-inositol (1-18:1, 2-16:1) transport, cytoplasm-ER membrane | 1-phosphatidyl-1D-myo-inositol (1-18:1, 2-16:1) (s_3551) <=> 1-phosphatidyl-1D-myo-inositol (1-18:1, 2-16:1) (s_3121) | cytoplasm | - | - | -
1-phosphatidyl-1D-myo-inositol (1-16:0, 2-18:1) transport, cytoplasm-ER membrane | 1-phosphatidyl-1D-myo-inositol (1-16:0, 2-18:1) (s_3553) <=> 1-phosphatidyl-1D-myo-inositol (1-16:0, 2-18:1) (s_3122) | cytoplasm | - | - | -
1-phosphatidyl-1D-myo-inositol (1-16:1, 2-18:1) transport, cytoplasm-ER membrane | 1-phosphatidyl-1D-myo-inositol (1-16:1, 2-18:1) (s_3555) <=> 1-phosphatidyl-1D-myo-inositol (1-16:1, 2-18:1) (s_3123) | cytoplasm | - | - | -
1-phosphatidyl-1D-myo-inositol (1-18:0, 2-18:1) transport, cytoplasm-ER membrane | 1-phosphatidyl-1D-myo-inositol (1-18:0, 2-18:1) (s_3557) <=> 1-phosphatidyl-1D-myo-inositol (1-18:0, 2-18:1) (s_3124) | cytoplasm | - | - | -
1-phosphatidyl-1D-myo-inositol (1-18:1, 2-18:1) transport, cytoplasm-ER membrane | 1-phosphatidyl-1D-myo-inositol (1-18:1, 2-18:1) (s_3559) <=> 1-phosphatidyl-1D-myo-inositol (1-18:1, 2-18:1) (s_3125) | cytoplasm | - | - | -
sn-glycero-3-phosphocholine transport, ER membrane-cytoplasm | sn-glycero-3-phosphocholine (s_3447) <=> sn-glycero-3-phosphocholine (s_1433) | cytoplasm | - | - | -
ergosterol ester transport, ER membrane-cytoplasm | ergosterol ester backbone (s_3709) <=> ergosterol ester backbone (s_0672) | cytoplasm | - | - | -
phosphatidyl-L-serine transport, ER membrane-cytoplasm | phosphatidyl-L-serine backbone (s_3710) <=> phosphatidyl-L-serine backbone (s_1337) | cytoplasm | - | - | -
phosphatidylcholine transport, ER membrane-cytoplasm | phosphatidylcholine backbone (s_3711) <=> phosphatidylcholine backbone (s_1346) | cytoplasm | - | - | -
phosphatidylethanolamine transport, ER membrane-cytoplasm | phosphatidylethanolamine backbone (s_3712) <=> phosphatidylethanolamine backbone (s_1351) | cytoplasm | - | - | -
triglyceride transport, ER membrane-cytoplasm | triglyceride backbone (s_3713) <=> triglyceride backbone (s_1524) | cytoplasm | - | - | -
phosphatidate transport | phosphatidate backbone (s_3730) => phosphatidate backbone (s_3731) | cytoplasm | - | - | -
diglyceride transport | diglyceride backbone (s_3732) => diglyceride backbone (s_3733) | cytoplasm | - | - | -
sn-2-acyl-1-lysophosphatidylinositol transport | sn-2-acyl-1-lysophosphatidylinositol backbone (s_3734) => sn-2-acyl-1-lysophosphatidylinositol backbone (s_3735) | cytoplasm | - | - | -
ATP transport | ATP (s_0434) + ADP (s_3987) <=> ADP (s_0394) + ATP (s_2831) | cytoplasm | - | - | -

Genes: AQY2, AQY1, GAP1

Subsystem: Transport [c, erm]